mbry_add_from_modelseed_4 (xinlia/BuildGEM): Phenylalanine metabolism
Organism: Methylocystis bryophila
9 reactions.
The model file names no subsystems; reactions are grouped by the subsystem or pathway that their identifiers have in BiGG, VMH, KEGG or MetaCyc, so a group may be only a fragment of its pathway.

1. L-phenylalanine carboxy-lyase (phenylethylamine-forming) (rxn00497_c0), EC 4.1.1.28, 4.1.1.53
   L-Phenylalanine + H+ → Phenethylamine + CO2  (cytosol)

2. Phenethylamine:oxygen oxidoreductase (deaminating) (rxn01903_c0), EC 1.4.3.21, 1.4.3.4, 1.4.3.6
   H2O + O2 + Phenethylamine ⇌ alpha-Tolualdehyde + NH3 + H2O2  (cytosol)

3. L-Phenylalanine:2-oxoglutarate aminotransferase (rxn00493_c0), EC 2.6.1.1, 2.6.1.5, 2.6.1.57
   2-Oxoglutarate + L-Phenylalanine ⇌ L-Glutamate + Phenylpyruvate  (cytosol)

4. Phenylpyruvate:oxygen oxidoreductase (hydroxylating,decarboxylating) (rxn00999_c0), EC 1.13.11.27
   Phenylpyruvate + O2 → 2-Hydroxyphenylacetate + CO2  (cytosol)

5. L-Phenylalanine,tetrahydrobiopterin:oxygen oxidoreductase (4-hydroxylating) (rxn01315_c0), EC 1.14.16.1
   Tetrahydrobiopterin + O2 + L-Phenylalanine → Dihydrobiopterin + H2O + L-Tyrosine  (cytosol)

6. L-Phenylalanine:oxygen 2-oxidoreductase (decarboxylating) (rxn00489_c0), EC 1.11.1.21, 1.11.1.7, 1.13.12.9
   O2 + L-Phenylalanine → H2O + CO2 + 2-Phenylacetamide  (cytosol)

7. 2-phenylacetamide amidohydrolase (rxn01843_c0), EC 3.5.1.4
   2-Phenylacetamide + H2O + H+ → PACT + NH3  (cytosol)

8. (3S)-3-hydroxyacyl-CoA hydro-lyase (rxn04751_c0), EC 4.2.1.17
   5-Carboxy-2-pentenoyl-CoA + H2O → (3S)-3-Hydroxyadipyl-CoA  (cytosol)

9. (S)-3-hydroxyacyl-CoA:NAD+ oxidoreductase (rxn04750_c0), EC 1.1.1.157, 1.1.1.35
   NAD + (3S)-3-Hydroxyadipyl-CoA → 3-Oxoadipyl-CoA + NADH + H+  (cytosol)